Transport, Outer Membrane Porin in Clostridium lentocellum DSM 5427
Subsystem of EMBL GEMs Clostridium lentocellum DSM 5427, a genome-scale metabolic model of Clostridium lentocellum DSM 5427. It holds 55 reactions and 1 gene.
The model file names no subsystems; reactions are grouped by the subsystem or pathway that their identifiers have in BiGG, VMH, KEGG or MetaCyc, so a group may be only a fragment of its pathway.

- Acetate [extracellular space] <-> Acetate [periplasm]. Acetate transport via diffusion (extracellular to periplasm), encoded by WP_013657448.1.
- Adenine [extracellular space] <-> Adenine [periplasm]. Adenine transport via diffusion (extracellular to periplasm), no gene assigned.
- N-Acetyl-D-glucosamine(anhydrous)N-Acetylmuramic acid [extracellular space] <-> N-Acetyl-D-glucosamine(anhydrous)N-Acetylmuramic acid [periplasm]. GlcNAc-anhMurNAc transport via diffusion (extracellular to periplasm), no gene assigned.
- L-Aspartate [extracellular space] <-> L-Aspartate [periplasm]. L-aspartate transport via diffusion (extracellular to periplasm), no gene assigned.
- Butyrate (n-C4:0) [extracellular space] <-> Butyrate (n-C4:0) [periplasm]. Butyrate transport via diffusion (extracellular to periplasm), encoded by WP_013657448.1.
- Calcium [extracellular space] <-> Calcium [periplasm]. Calcium (Ca+2) transport via diffusion (extracellular to periplasm) (EC 3.6.3.8), encoded by WP_013657448.1.
- Cadmium [extracellular space] <-> Cadmium [periplasm]. Cadmium (Cd+2) transport via diffusion (extracellular to periplasm), encoded by WP_013657448.1.
- Chloride [extracellular space] <-> Chloride [periplasm]. Chloride (Cl-1) transport via diffusion (extracellular to periplasm), encoded by WP_013657448.1.
- CO2 [extracellular space] <-> CO2 [periplasm]. CO2 transport via diffusion (extracellular to periplasm), encoded by WP_013657448.1.
- Co2+ [extracellular space] <-> Co2+ [periplasm]. Cobalt (Co+2) transport via diffusion (extracellular to periplasm), encoded by WP_013657448.1.
- Cytosine [extracellular space] <-> Cytosine [periplasm]. Cytosine transport via diffusion (extracellular to periplasm), no gene assigned.
- Cu2+ [extracellular space] <-> Cu2+ [periplasm]. Copper (Cu+2) transport via diffusion (extracellular to periplasm), encoded by WP_013657448.1.
- D-Serine [extracellular space] <-> D-Serine [periplasm]. D-serine transport via diffusion (extracellular to periplasm), no gene assigned.
- Ethanol [extracellular space] <-> Ethanol [periplasm]. Ethanol transport via diffusion (extracellular to periplasm), encoded by WP_013657448.1.
- Fe2+ [extracellular space] <-> Fe2+ [periplasm]. Iron (II) transport via diffusion (extracellular to periplasm), encoded by WP_013657448.1.
- Fe3+ [extracellular space] <-> Fe3+ [periplasm]. Iron (III) transport via diffusion (extracellular to periplasm), encoded by WP_013657448.1.
- Formate [extracellular space] <-> Formate [periplasm]. Formate transport via diffusion (extracellular to periplasm), encoded by WP_013657448.1.
- D-Galacturonate [extracellular space] <-> D-Galacturonate [periplasm]. D-galacturonate transport via diffusion (extracellular to periplasm), encoded by WP_013657448.1.
- D-Glucuronate [extracellular space] <-> D-Glucuronate [periplasm]. D-glucuronat transport via diffusion (extracellular to periplasm), encoded by WP_013657448.1.
- Glycerol [extracellular space] <-> Glycerol [periplasm]. Glycerol transport via diffusion (extracellular to periplasm), encoded by WP_013657448.1.
- H2O [extracellular space] <-> H2O [periplasm]. H2O transport via diffusion (extracellular to periplasm), encoded by WP_013657448.1 (can also be spontaneous).
- H2 [extracellular space] <-> H2 [periplasm]. Hydrogen transport via diffusion (extracellular to periplasm), encoded by WP_013657448.1.
- H+ [extracellular space] <-> H+ [periplasm]. Proton transport via diffusion (extracellular to periplasm), encoded by WP_013657448.1.
- Hexanoate (n-C6:0) [extracellular space] <-> Hexanoate (n-C6:0) [periplasm]. Hexanoate transport via diffusion (extracellular to periplasm), no gene assigned.
- Hypoxanthine [extracellular space] <-> Hypoxanthine [periplasm]. Hypoxanthine transport via diffusion (extracellular to periplasm), encoded by WP_013657448.1.
- L-Isoleucine [extracellular space] <-> L-Isoleucine [periplasm]. L-isoleucine transport via diffusion (extracellular to periplasm), encoded by WP_013657448.1.
- Potassium [extracellular space] <-> Potassium [periplasm]. Potassium transport via diffusion (extracellular to periplasm), encoded by WP_013657448.1.
- L-alanine-L-glutamate [extracellular space] <-> L-alanine-L-glutamate [periplasm]. L-alanyl-L-glutamate transport via diffusion (extracellular to periplasm), no gene assigned.
- Lactose [extracellular space] <-> Lactose [periplasm]. Lactose transport via diffusion (extracellular to periplasm), no gene assigned.
- L-Leucine [extracellular space] <-> L-Leucine [periplasm]. L-leucine transport via diffusion (extracellular to periplasm), encoded by WP_013657448.1.
- Methanol [extracellular space] <-> Methanol [periplasm]. Methanol transport via diffusion (extracellular to periplasm), encoded by WP_013657448.1.
- Magnesium [extracellular space] <-> Magnesium [periplasm]. Magnesium (Mg+2) transport via diffusion (extracellular to periplasm), encoded by WP_013657448.1.
- Mn2+ [extracellular space] <-> Mn2+ [periplasm]. Manganese (Mn+2) transport via diffusion (extracellular to periplasm), encoded by WP_013657448.1.
- Molybdate [extracellular space] <-> Molybdate [periplasm]. Molybdate transport via diffusion (extracellular to periplasm), encoded by WP_013657448.1.
- Sodium [extracellular space] <-> Sodium [periplasm]. Sodium transport via diffusion (extracellular to periplasm), encoded by WP_013657448.1.
- Ammonium [extracellular space] <-> Ammonium [periplasm]. Ammonia transport via diffusion (extracellular to periplasm), encoded by WP_013657448.1 (can also be spontaneous).
- Nickel [extracellular space] <-> Nickel [periplasm]. Nickel transport via diffusion (extracellular to periplasm), encoded by WP_013657448.1.
- Nitrite [extracellular space] <-> Nitrite [periplasm]. Nitrite transport via diffusion (extracellular to periplasm), encoded by WP_013657448.1.
- Nitrate [extracellular space] <-> Nitrate [periplasm]. Nitrate transport via diffusion (extracellular to periplasm), encoded by WP_013657448.1.
- Nitric oxide [extracellular space] <-> Nitric oxide [periplasm]. Nitric oxide transport via diffusion (extracellular to periplasm), no gene assigned.
- Phosphate [extracellular space] <-> Phosphate [periplasm]. Phosphate transport via diffusion (extracellular to periplasm), encoded by WP_013657448.1.
- Propionate (n-C3:0) [extracellular space] <-> Propionate (n-C3:0) [periplasm]. Propionate transport via diffusion, encoded by WP_013657448.1.
- L-Prolinylglycine [extracellular space] <-> L-Prolinylglycine [periplasm]. L-Prolinylglycine transport via diffusion (extracellular to periplasm), no gene assigned.
- Putrescine [extracellular space] <-> Putrescine [periplasm]. Putrescine transport via diffusion (extracellular to periplasm), no gene assigned.
- Pyruvate [extracellular space] <-> Pyruvate [periplasm]. Pyruvate transport via diffusion (extracellular to periplasm), encoded by WP_013657448.1.
- D-Ribose [extracellular space] <-> D-Ribose [periplasm]. Ribose transport via diffusion (extracellular to periplasm), no gene assigned.
- Sulfite [extracellular space] <-> Sulfite [periplasm]. Sulfite transport via diffusion (extracellular to periplasm), encoded by WP_013657448.1.
- Sulfate [extracellular space] <-> Sulfate [periplasm]. Sulfate transport via diffusion (extracellular to periplasm), encoded by WP_013657448.1.
- Sucrose [extracellular space] <-> Sucrose [periplasm]. Sucrose transport transport via diffusion (extracellular to periplasm), no gene assigned.
- Thiosulfate [extracellular space] <-> Thiosulfate [periplasm]. Thiosulfate transport via diffusion (extracellular to periplasm), encoded by WP_013657448.1.
- Uracil [extracellular space] <-> Uracil [periplasm]. Uracil transport via diffusion (extracellular to periplasm), no gene assigned.
- L-Valine [extracellular space] <-> L-Valine [periplasm]. L-valine transport via diffusion (extracellular to periplasm), encoded by WP_013657448.1.
- D-Xylose [extracellular space] <-> D-Xylose [periplasm]. D-xylose transport via diffusion (extracellular to periplasm), no gene assigned.
- L-Xylulose [extracellular space] <-> L-Xylulose [periplasm]. L-xylulose transport via diffusion (extracellular to periplasm), no gene assigned.
- Zinc [extracellular space] <-> Zinc [periplasm]. Zinc (Zn+2) transport via diffusion (extracellular to periplasm), encoded by WP_013657448.1.